Exchange and demand reactions in Propionibacterium freudenreichii subsp. shermanii
Subsystem of P. freudenreichii subsp. shermanii; anaerobic lactate-helper test (mifne/co-cultivation-metabolic-atlas), a genome-scale metabolic model of Propionibacterium freudenreichii subsp. shermanii. It holds 196 reactions.

Boundary reactions, cytoplasm, leaves the system: S_biomass_ext; CO2; PPi; Pyruvate; L-Glutamate; 2-Oxoglutarate; Glycine; L-Alanine; Succinate; L-Lysine; Glyoxalate; L-Aspartate; CMP; Formate; L-Arginine; L-Glutamine; L-Serine; L-Methionine; Ca2+; Ornithine; L-Tryptophan; L-Phenylalanine; L-Tyrosine; Urea; Nitrite; Sucrose; D-glucose-6-phosphate; Glycerol-3-phosphate; D-Fructose; L-Cysteine; Glucose-1-phosphate; Uracil; 2-Oxobutyrate; Glycerol; D-Ribose; Fumarate; L-Leucine; Galactose; Methanol; D-Alanine; Putrescine; L-Histidine; L-Inositol; Adenine; L-Proline; L-Malate; L-Asparagine; Homocysteine; Citrate; Glycolate; Acetoacetate; Xylose; L-Valine; Glycerone; L-Threonine; Aminoethanol; Glucuronate; D-Arabinose; CO; Guanine; LACT; Nitrate; L-Sorbose; Riboflavin; GLCN; HYXN; L-Homoserine; Glycolaldehyde; Uridine; Carnitine; H2S2O3; D-Galacturonate; GABA; Thiamin; Xylitol; Cytosine; XAN; L-Isoleucine; MTTL; indol; ACTN; Ethanol; Ribitol; Tyramine; Glutarate; Melitose; Phycite; L-Rhamnose; L-Lyxitol; meso-Tartrate; Deoxyadenosine; Methyl sulfide; 1,2-Propanediol; BET; D-Serine; DTYL; Sorbitol; D-Tagatose; D-Methionine; 5-Dehydrogluconate; TRHL; gamma-butyrobetaine; Cys-Gly; Salicin; D-Allose; L-Lyxose; Allantoin; Stachyose; Palatinose; Thyminose; Amylotriose; D-Lyxitol; 3-Oxalomalate; Indolelactate; Saligenin; Epsilcapramine; Isobutyrate; L-Methionine S-oxide; Methyl beta-D-galactoside; HPL; Octopamine; Phenethylamine; PLCT; Propanol; 2-Hydroxybutyrate; Ursin; Fe(III)dicitrate; 2-Oxovalerate; D-Psicose; Lactulose; Isoamyl alcohol; Gentiobiose; Melezitose; #N/A; Amygdalin; DMSO; 4-5-dihydroxy-2-3-pentanedione; Isobutyl alcohol; L-methionine R-oxide; Gly-Gln; gly-asn-L; ala-L-Thr-L; Ala-Leu; Ala-His; L-alanylglycine; ala-L-glu-L; Ala-Gln; gly-pro-L; gly-asp-L; met-L-ala-L.
Boundary reactions, cytoplasm, leaves the system: Gly-Met; gly-glu-L; ala-L-asp-L; Dextrin; #N/A; Tween 20; 4-Hydroxy-benzylalcohol; 5'-deoxyribose; alpha-Methyl-D-glucoside; beta-Methylglucoside; Gly-Cys; Gly-Leu; Gly-Phe; Gly-Tyr; sorbate; 2-methyl-1-butanol; 2-Methylbutyrate; alpha-D-hydroxy-ketomethiobutyric acid; Dialurate.
Boundary reactions, extracellular space, both ways: H2O; Phosphate; NH3; Mn2+; Zn2+; Sulfate; Cu2+; H+; Cl; BIOT; Propionate; Co2+; L-Lactate; K+; Mg; PAN; Na+; Fe2+; fe3.
Boundary reactions, extracellular space, leaves the system: O2; Acetate; Vitamin B12.
Boundary reactions, extracellular space, enters the system: D-Glucose.
Boundary reactions, cytoplasm, both ways: H2S; Hg2+; Cd2+; Pb.